Squalene and cholesterol synthesis in Homo sapiens
Subsystem of reconC (resendislab/Modeling_Heterogeneity_Cancer_Metabolism_MICOM), a genome-scale metabolic model of Homo sapiens. It holds 6 reactions and 7 genes.

1. Desmosterol reductase (DSREDUCr)
   H+ + NADPH(4-) + desmosterol -> NADP(3-) + cholesterol  (endoplasmic reticulum)
   Genes: DHCR24 [HGNC:2859]
   Evidence: PMID 12121718, 17015489, 18216769, 6833883
   Note: Enterocytes stand next to liver in endogenous cholesterol synthesis. in rats they provide 25% of bodys cholesterol. the crypt epithelial cells synthesize maximum cholesterol when compared to other parts of the GI tract (PMCID: PMC292609). Reactions till farnesyl pyrophosphate operates in cytosol, however, further steps including squalene synthase operates in E.R (Harpers illustrated Biochemistry (2009) 28th edition, Lange medical publications, chapter 26, page 224-227). all the cholesterol synthesis enzymes have also been found in peroxisomes (PMID: 12121718), no evidence for enterocyte sub-ce

2. Hydroxymethylglutaryl CoA reductase (ir) in cytosol (HMGCOARc)
   2 H+ + 2 NADPH(4-) + (3S)-3-hydroxy-3-methylglutaryl-CoA -> 2 NADP(3-) + coenzyme A(4-) + (R)-mevalonate  (cytoplasm)
   Genes: HMGCR [HGNC:5006]
   Evidence: PMID 17015489, 18216769, 6833883
   Note: Enterocytes stand next to liver in endogenous cholesterol synthesis. in rats they provide 25% of bodys cholesterol. the crypt epithelial cells synthesize maximum cholesterol when compared to other parts of the GI tract (PMCID: PMC292609). enzyme is located in E.R. but has catalytic site facing the cytosol (D.S. Sheriff (2004) Medical biochemistry, 1st edition Jaypee brothers Medical publishers pvt ltd page 502).

3. mevalonate kinase (atp) cytosol (MEVK1c)
   ATP(4-) + (R)-mevalonate -> ADP(3-) + H+ + (R)-5-phosphonatomevalonate(3-)  (cytoplasm)
   Genes: MVK [HGNC:7530]
   Evidence: PMID 12121718, 17015489, 18216769, 6833883
   Note: Enterocytes stand next to liver in endogenous cholesterol synthesis. in rats they provide 25% of bodys cholesterol. the crypt epithelial cells synthesize maximum cholesterol when compared to other parts of the GI tract (PMCID: PMC292609). Reactions till farnesyl pyrophosphate operates in cytosol, however, further steps including squalene synthase operates in E.R (Harpers illustrated Biochemistry (2009) 28th edition, Lange medical publications, chapter 26, page 224-227). all the cholesterol synthesis enzymes have also been found in peroxisomes (PMID: 12121718), no evidence for enterocyte sub-ce

4. phosphomevalonate kinase, cytosol (PMEVKc)
   ATP(4-) + (R)-5-phosphonatomevalonate(3-) -> ADP(3-) + (R)-5-diphosphomevalonic acid  (cytoplasm)
   Genes: PMVK [HGNC:9141]
   Evidence: PMID 12121718, 17015489, 18216769, 6833883
   Note: Enterocytes stand next to liver in endogenous cholesterol synthesis. in rats they provide 25% of bodys cholesterol. the crypt epithelial cells synthesize maximum cholesterol when compared to other parts of the GI tract (PMCID: PMC292609). Reactions till farnesyl pyrophosphate operates in cytosol, however, further steps including squalene synthase operates in E.R (Harpers illustrated Biochemistry (2009) 28th edition, Lange medical publications, chapter 26, page 224-227). all the cholesterol synthesis enzymes have also been found in peroxisomes (PMID: 12121718), no evidence for enterocyte sub-ce

5. diphosphomevalonate decarboxylase, cytosol (DPMVDc)
   ATP(4-) + (R)-5-diphosphomevalonic acid -> ADP(3-) + phosphate + CO2 + isopentenyl diphosphate(3-)  (cytoplasm)
   Genes: MVD [HGNC:7529]
   Evidence: PMID 12121718, 17015489, 18216769, 6833883
   Note: Enterocytes stand next to liver in endogenous cholesterol synthesis. in rats they provide 25% of bodys cholesterol. the crypt epithelial cells synthesize maximum cholesterol when compared to other parts of the GI tract (PMCID: PMC292609). Reactions till farnesyl pyrophosphate operates in cytosol, however, further steps including squalene synthase operates in E.R (Harpers illustrated Biochemistry (2009) 28th edition, Lange medical publications, chapter 26, page 224-227). all the cholesterol synthesis enzymes have also been found in peroxisomes (PMID: 12121718), no evidence for enterocyte sub-ce

6. isopentenyl-diphosphate D-isomerase (IPDDI), EC 5.3.3.2
   isopentenyl diphosphate(3-) <-> prenyl diphosphate(3-)  (cytoplasm)
   Genes: IDI2 [HGNC:23487] or IDI1 [HGNC:5387]
   Evidence: PMID 12121718, 17015489, 18216769, 6833883
   Note: Enterocytes stand next to liver in endogenous cholesterol synthesis. in rats they provide 25% of bodys cholesterol. the crypt epithelial cells synthesize maximum cholesterol when compared to other parts of the GI tract (PMCID: PMC292609). Reactions till farnesyl pyrophosphate operates in cytosol, however, further steps including squalene synthase operates in E.R (Harpers illustrated Biochemistry (2009) 28th edition, Lange medical publications, chapter 26, page 224-227). all the cholesterol synthesis enzymes have also been found in peroxisomes (PMID: 12121718), no evidence for enterocyte sub-ce